One subsystem of bin6.mdl (vicru93/Community-scale-metabolic-modelling-in-AD), a genome-scale metabolic model of an organism or community that the file does not name: 14 reactions and 11 genes.
The model file names no subsystems; reactions are grouped by the subsystem or pathway that their identifiers have in BiGG, VMH, KEGG or MetaCyc, so a group may be only a fragment of its pathway.

reaction | equation | compartment | EC | gene rule | PMID
4-imidazolone-5-propanoate amidohydrolase | H2O + H+ + 4-Imidazolone-5-propanoate => N-Formimino-L-glutamate | cytosol | 3.5.2.7 | bin6_SPAdes_re-assembly_contigs.fa_assembly.RAST.CDS.800 and bin6_SPAdes_re-assembly_contigs.fa_assembly.RAST.CDS.800_mRNA | -
5-Formiminotetrahydrofolate:L-glutamate N-formiminotransferase | L-Glutamate + 5-Formiminotetrahydrofolate <=> Tetrahydrofolate + N-Formimino-L-glutamate | cytosol | 2.1.2.5 | bin6_SPAdes_re-assembly_contigs.fa_assembly.RAST.CDS.803 or bin6_SPAdes_re-assembly_contigs.fa_assembly.RAST.CDS.803 | -
4,5-Dihydro-4-oxo-5-imidazolepropanoate hydro-lyase | H+ + 4-Imidazolone-5-propanoate <=> H2O + Urocanate | cytosol | 4.2.1.49 | bin6_SPAdes_re-assembly_contigs.fa_assembly.RAST.CDS.801 and bin6_SPAdes_re-assembly_contigs.fa_assembly.RAST.CDS.801_mRNA | -
1-(5-phospho-D-ribosyl)-ATP:diphosphate phospho-alpha-D-ribosyl-transferase | ATP + PRPP => Phosphoribosyl-ATP + PPi + H+ | cytosol | 2.4.2.17 | - | -
Phosphoribosyl-ATP pyrophosphohydrolase | H2O + Phosphoribosyl-ATP => PPi + 2 H+ + Phosphoribosyl-AMP | cytosol | 3.6.1.31 | - | -
1-(5-phospho-D-ribosyl)-AMP 1,6-hydrolase | Phosphoribosyl-AMP + H2O => phosphoribosylformiminoaicar-phosphate | cytosol | 3.5.4.19 | - | -
N-(5'-Phospho-D-ribosylformimino)-5-amino-1- (5''-phospho-D-ribosyl)-4-imidazolecarboxamide ketol-isomerase | H+ + phosphoribosylformiminoaicar-phosphate => phosphoribulosylformimino-AICAR-phosphate | cytosol | 5.3.1.16 | - | -
Imidazole-glycerol-3-phosphate synthase | L-Glutamine + phosphoribulosylformimino-AICAR-phosphate => D-erythro-imidazol-glycerol-phosphate + L-Glutamate + 2 H+ + AICAR | cytosol | 4.1.3.-, 4.3.2.10, 2.4.2.- | - | -
5-Amino-2-oxopentanoate:2-oxoglutarate aminotransferase | imidazole acetol-phosphate + L-Glutamate => 2-Oxoglutarate + L-histidinol-phosphate | cytosol | 2.6.1.9 | - | -
L-Histidinol-phosphate phosphohydrolase | H2O + L-histidinol-phosphate => Phosphate + L-Histidinol | cytosol | 3.1.3.15 | bin6_SPAdes_re-assembly_contigs.fa_assembly.RAST.CDS.769 and bin6_SPAdes_re-assembly_contigs.fa_assembly.RAST.CDS.769_mRNA and bin6_SPAdes_re-assembly_contigs.fa_assembly.RAST.CDS.949 and bin6_SPAdes_re-assembly_contigs.fa_assembly.RAST.CDS.949_mRNA | -
L-Histidinol:NAD+ oxidoreductase | NAD + L-Histidinol => L-Histidinal + NADH + H+ | cytosol | 1.1.1.23 | - | -
L-Histidinal:NAD+ oxidoreductase | H2O + NAD + L-Histidinal => NADH + 2 H+ + L-Histidine | cytosol | 1.1.1.23 | - | -
L-histidine ammonia-lyase (urocanate-forming) | L-Histidine => NH3 + Urocanate | cytosol | 4.3.1.3 | bin6_SPAdes_re-assembly_contigs.fa_assembly.RAST.CDS.799 and bin6_SPAdes_re-assembly_contigs.fa_assembly.RAST.CDS.799_mRNA | -
D-erythro-1-(Imidazol-4-yl)glycerol 3-phosphate hydro-lyase | D-erythro-imidazol-glycerol-phosphate => H2O + imidazole acetol-phosphate | cytosol | 4.2.1.19 | - | -

Genes: bin6_SPAdes_re-assembly_contigs.fa_assembly.RAST.CDS.799, bin6_SPAdes_re-assembly_contigs.fa_assembly.RAST.CDS.799_mRNA, bin6_SPAdes_re-assembly_contigs.fa_assembly.RAST.CDS.769, bin6_SPAdes_re-assembly_contigs.fa_assembly.RAST.CDS.769_mRNA, bin6_SPAdes_re-assembly_contigs.fa_assembly.RAST.CDS.949, bin6_SPAdes_re-assembly_contigs.fa_assembly.RAST.CDS.949_mRNA, bin6_SPAdes_re-assembly_contigs.fa_assembly.RAST.CDS.800, bin6_SPAdes_re-assembly_contigs.fa_assembly.RAST.CDS.800_mRNA, bin6_SPAdes_re-assembly_contigs.fa_assembly.RAST.CDS.801, bin6_SPAdes_re-assembly_contigs.fa_assembly.RAST.CDS.801_mRNA, bin6_SPAdes_re-assembly_contigs.fa_assembly.RAST.CDS.803

Subsystem: Histidine metabolism